SRR9205695.asm1 (Gibbons-Lab/2021_microbiome_course_data): Lipid Metabolism
Organism: an organism or community that the file does not name
6 reactions and 4 genes.
The model file names no subsystems; reactions are grouped by the subsystem or pathway that their identifiers have in BiGG, VMH, KEGG or MetaCyc, so a group may be only a fragment of its pathway.

1. Glycerophosphodiester phosphodiesterase (Glycerophosphocholine)
   Sn-Glycero-3-phosphocholine + H2O → Choline + Glycerol 3-phosphate + H+  (extracellular space)
   Genes: k141_37_16 or k141_4_55

2. Glycerophosphodiester phosphodiesterase (Glycerophosphoethanolamine)
   Glycerophosphoglycerol + H2O → Glycerol 3-phosphate + Glycerol + H+  (extracellular space)
   Genes: k141_37_16 or k141_4_55

3. Glycerophosphodiester phosphodiesterase (Glycerophosphoserine)
   Glycerophosphoserine + H2O → Glycerol 3-phosphate + H+ + L-Serine  (extracellular space)
   Genes: k141_37_16 or k141_4_55

4. Glycerophosphodiester phosphodiesterase (Glycerophosphoglycerol)
   Glycerophosphoglycerol [extracellular space] + H2O [cytosol] → Glycerol 3-phosphate [cytosol] + Glycerol [cytosol] + H+ [cytosol]
   Genes: k141_37_16 or k141_4_55

5. Glycerol kinase (reversible)
   ATP + Glycerol → ADP + Glycerol 3-phosphate + H+  (cytosol)
   Genes: k141_37_76

6. NAD diphosphatase, peroxisomal
   H2O + NAD+ ⇌ AMP + NMN + 2 H+  (cytosol)
   Genes: k141_26_109